A KEGG organism pathway
Organism: Bacillus thuringiensis serovar kurstaki HD73 (Prokaryotes > Bacteria > Bacilli > Bacillus)
The steps and any description are KEGG's general ones. This genome's genes are matched to them by orthology.

[Reactions]
* Homogentisate => 4-Maleylacetoacetate. Homogentisate + Oxygen <=> 4-Maleylacetoacetate (R02519, EC 1.13.11.5). Catalysed by homogentisate 1,2-dioxygenase: HD73_0220.
* Acrylamide => Acrylic acid. Acrylic acid + Ammonia <=> Acrylamide + H2O (R05551, EC 3.5.1.4). Catalysed by amidase: HD73_2237, HD73_3409.
* 3-Vinylcatechol => 2-Hydroxy-6-oxoocta-2,4,7-trienoate. 3-Vinylcatechol + Oxygen <=> 2-Hydroxy-6-oxoocta-2,4,7-trienoate (R05404, EC 1.13.11.2). Catalysed by catechol 2,3-dioxygenase: HD73_3803, HD73_4667.
* 2-Phenylacetamide => Phenylacetic acid. 2-Phenylacetamide + H2O <=> Phenylacetic acid + Ammonia (R02540, EC 3.5.1.4). Catalysed by amidase: HD73_2237, HD73_3409.

The pathway described above: Styrene degradation - Bacillus thuringiensis serovar kurstaki HD73
KEGG pathway btt00643
Class: Metabolism > Xenobiotics biodegradation and metabolism
